One subsystem of AGORA2 Salmonella enterica subsp enterica serovar Heidelberg str 41579, a genome-scale metabolic model of Salmonella enterica subsp enterica serovar Heidelberg str 41579, version 2.01: 13 reactions and 13 genes.

1. adenylsuccinate lyase, EC 4.3.2.2
   N6-(1,2-Dicarboxyethyl)-AMP <=> AMP + Fumarate  (cytosol)
   Genes: (SEEH1579_RS34710 or WP_000423763.1) or (WP_000423763.1 or SEEH1579_RS34710)

2. adenylosuccinate lyase, EC 4.3.2.2
   (S)-2-[5-Amino-1-(5-phospho-D-ribosyl)imidazole-4-carboxamido]succinate <=> 5-Amino-1-(5-Phospho-D-ribosyl)imidazole-4-carboxamide + Fumarate  (cytosol)
   Genes: (WP_000423763.1 or SEEH1579_RS34710) or (SEEH1579_RS34710 or WP_000423763.1)

3. Phosphoribosylaminoimidazolecarboxamide Formyltransferase, EC 2.1.2.3
   10-Formyltetrahydrofolate + 5-Amino-1-(5-Phospho-D-ribosyl)imidazole-4-carboxamide <=> 5-Formamido-1-(5-phospho-D-ribosyl)imidazole-4-carboxamide + 5,6,7,8-Tetrahydrofolate  (cytosol)
   Genes: 1124937.3.2919_12.peg

4. IMP Cyclohydrolase, EC 2.1.2.3, 3.5.4.10
   Water + IMP <=> 5-Formamido-1-(5-phospho-D-ribosyl)imidazole-4-carboxamide  (cytosol)
   Genes: 1124937.3.2919_12.peg

5. Glutamine Phosphoribosyldiphosphate Amidotransferase, EC 2.4.2.14
   L-glutamine + Water + 5-Phospho-alpha-D-ribose 1-diphosphate => L-glutamate + Diphosphate + 5-Phospho-beta-D-ribosylamine  (cytosol)
   Genes: 1124937.3.1183.peg

6. phosphoribosylglycinamide synthetase, EC 6.3.4.13
   ATP + Glycine + 5-Phospho-beta-D-ribosylamine => ADP + N1-(5-Phospho-D-ribosyl)glycinamide + proton + hydrogenphosphate  (cytosol)
   Genes: 1124937.3.2920.peg

7. phosphoribosylglycinamide formyltransferase, irreversible, EC 2.1.2.2
   10-Formyltetrahydrofolate + N1-(5-Phospho-D-ribosyl)glycinamide => N2-Formyl-N1-(5-phospho-D-ribosyl)glycinamide + proton + 5,6,7,8-Tetrahydrofolate  (cytosol)
   Genes: 1124937.3.1939_3.peg

8. Phosphoribosylformylglycinamidine Synthase, EC 6.3.5.3
   ATP + N2-Formyl-N1-(5-phospho-D-ribosyl)glycinamide + L-glutamine + Water => ADP + 2-(Formamido)-N1-(5-phospho-D-ribosyl)acetamidine + L-glutamate + proton + hydrogenphosphate  (cytosol)
   Genes: 1124937.3.1868_5_6.peg or 1124937.3.1868_5_6.peg

9. phosphoribosylaminoimidazole synthase, EC 6.3.3.1
   ATP + 2-(Formamido)-N1-(5-phospho-D-ribosyl)acetamidine => ADP + 5-amino-1-(5-phospho-D-ribosyl)imidazole + 2 proton + hydrogenphosphate  (cytosol)
   Genes: 1124937.3.1940_8.peg

10. Phosphoribosylaminoimidazole carboxylase, EC 4.1.1.21
   5-amino-1-(5-phospho-D-ribosyl)imidazole + ATP + Bicarbonate => 5-amino-1-(5-phospho-D-ribosyl)imidazole-4-carboxylate + ADP + proton + hydrogenphosphate  (cytosol)
   Genes: 1124937.3.342_9.peg

11. phosphoribosylaminoimidazolesuccinocarboxamide synthase, EC 6.3.2.6
   5-amino-1-(5-phospho-D-ribosyl)imidazole-4-carboxylate + L-aspartate + ATP => (S)-2-[5-Amino-1-(5-phospho-D-ribosyl)imidazole-4-carboxamido]succinate + ADP + proton + hydrogenphosphate  (cytosol)
   Genes: 1124937.3.1953_10.peg

12. GAR transformylase-T, EC 2.1.2.-
   ATP + Formate + N1-(5-Phospho-D-ribosyl)glycinamide => ADP + N2-Formyl-N1-(5-phospho-D-ribosyl)glycinamide + proton + hydrogenphosphate  (cytosol)
   Genes: WP_000173431.1 or SEEH1579_RS40375

13. Insosine Kinase, EC 2.7.1.73
   ATP + Inosine => ADP + proton + IMP  (cytosol)
   Genes: SEEH1579_RS26580

Genes: SEEH1579_RS34710, WP_000423763.1, 1124937.3.2919_12.peg, 1124937.3.342_9.peg, 1124937.3.1939_3.peg, WP_000173431.1, SEEH1579_RS40375, 1124937.3.1183.peg, SEEH1579_RS26580, 1124937.3.2920.peg, 1124937.3.1940_8.peg, 1124937.3.1953_10.peg, 1124937.3.1868_5_6.peg

Subsystem: Purine synthesis